Pathway: Carbon fixation in photosynthetic organisms - Ralstonia pseudosolanacearum RS 476
KEGG pathway rpu00710
Organism: Ralstonia pseudosolanacearum RS 476 (Prokaryotes > Bacteria > Betaproteobacteria > Ralstonia)
Derived from the reference map by orthology, which does not show that the pathway is active here.
Only part of this genome's gene assignments is listed here.
Class: Metabolism > Energy metabolism

CAM (Crassulacean acid metabolism), dark (module M00168, complete in this genome)
Step 1: Phosphoenolpyruvate + CO2 => Oxaloacetate. Orthophosphate + Oxaloacetate <=> H2O + Phosphoenolpyruvate + CO2 (R00345, EC 4.1.1.31). Catalysed by phosphoenolpyruvate carboxylase: CDC45_12015.
Step 2: Oxaloacetate => (S)-Malate. (S)-Malate + NAD+ <=> Oxaloacetate + NADH + H+ (R00342, EC 1.1.1.37). Catalysed by malate dehydrogenase: CDC45_10220.

Reductive pentose phosphate cycle (Calvin cycle) (module M00165, partly present)
Step 1: CO2 + D-Ribulose 1,5-bisphosphate => 3-Phospho-D-glycerate. Reaction R00024.
Step 2: 3-Phospho-D-glycerate => 3-Phospho-D-glyceroyl phosphate. ATP + 3-Phospho-D-glycerate <=> ADP + 3-Phospho-D-glyceroyl phosphate (R01512, EC 2.7.2.3). Catalysed by phosphoglycerate kinase: pgk (CDC45_02955).
Step 3: 3-Phospho-D-glyceroyl phosphate => D-Glyceraldehyde 3-phosphate. D-Glyceraldehyde 3-phosphate + Orthophosphate + NAD+ <=> 3-Phospho-D-glyceroyl phosphate + NADH + H+ (R01061, EC 1.2.1.12). Catalysed by glyceraldehyde 3-phosphate dehydrogenase (phosphorylating): gap (CDC45_14000).
Step 4: D-Glyceraldehyde 3-phosphate <=> Glycerone phosphate (R01015, EC 5.3.1.1). Catalysed by triosephosphate isomerase (TIM): CDC45_10540.
Step 5: D-Glyceraldehyde 3-phosphate + Glycerone phosphate => D-Fructose 1,6-bisphosphate. D-Fructose 1,6-bisphosphate <=> Glycerone phosphate + D-Glyceraldehyde 3-phosphate (R01068, EC 4.1.2.13). Catalysed by fructose-bisphosphate aldolase, class II: CDC45_02965.
Step 6: D-Fructose 1,6-bisphosphate => D-Fructose 6-phosphate. D-Fructose 1,6-bisphosphate + H2O <=> D-Fructose 6-phosphate + Orthophosphate (R00762, EC 3.1.3.11). Catalysed by fructose-1,6-bisphosphatase I: CDC45_10850.
Step 7: D-Fructose 6-phosphate + D-Glyceraldehyde 3-phosphate <=> D-Erythrose 4-phosphate + D-Xylulose 5-phosphate (R01067, EC 2.2.1.1). Catalysed by transketolase: tkt (CDC45_14005).
Step 8: D-Erythrose 4-phosphate + Glycerone phosphate => Sedoheptulose 1,7-bisphosphate. Sedoheptulose 1,7-bisphosphate <=> Glycerone phosphate + D-Erythrose 4-phosphate (R01829, EC 4.1.2.13). Catalysed by fructose-bisphosphate aldolase, class II: CDC45_02965.
Step 9: From the product of step 7: D-Erythrose 4-phosphate + D-Fructose 6-phosphate => Sedoheptulose 7-phosphate + D-Glyceraldehyde 3-phosphate. Sedoheptulose 7-phosphate + D-Glyceraldehyde 3-phosphate <=> D-Erythrose 4-phosphate + D-Fructose 6-phosphate (R08575, EC 2.2.1.2). Catalysed by transaldolase: tal (CDC45_06350).
Step 10: From the product of step 8: Sedoheptulose 1,7-bisphosphate => Sedoheptulose 7-phosphate. Reaction R01845.
Step 11: Sedoheptulose 7-phosphate + D-Glyceraldehyde 3-phosphate <=> D-Ribose 5-phosphate + D-Xylulose 5-phosphate (R01641, EC 2.2.1.1). Catalysed by transketolase: tkt.
Step 12: D-Ribose 5-phosphate <=> D-Ribulose 5-phosphate (R01056, EC 5.3.1.6). Catalysed by ribose 5-phosphate isomerase A: CDC45_06355.
Step 13: From the product of step 11: D-Xylulose 5-phosphate => D-Ribulose 5-phosphate. D-Ribulose 5-phosphate <=> D-Xylulose 5-phosphate (R01529, EC 5.1.3.1). Catalysed by ribulose-phosphate 3-epimerase: CDC45_14675.
Step 14: D-Ribulose 5-phosphate => D-Ribulose 1,5-bisphosphate. Reaction R01523.

Further reactions
(S)-Malate <=> Pyruvate + CO2. (S)-Malate + NADP+ <=> Pyruvate + CO2 + NADPH + H+ (R00216, EC 1.1.1.40). Catalysed by malate dehydrogenase (oxaloacetate-decarboxylating)(NADP+): CDC45_10835, CDC45_14090.

Modules complete in this genome
CAM (Crassulacean acid metabolism), dark (M00168)
